Pathway: Monobactam biosynthesis - Nocardioides sp. L-11A
KEGG pathway nocd00261
Organism: Nocardioides sp. L-11A (Prokaryotes > Bacteria > Actinomycetota > Nocardioides)
Genes are placed on KEGG's reference pathway by orthology. The organism may not use every step.
Class: Metabolism > Biosynthesis of other secondary metabolites

Reactions
L-Aspartate => 4-Phospho-L-aspartate. ATP + L-Aspartate <=> ADP + 4-Phospho-L-aspartate (R00480, EC 2.7.2.4). Catalysed by aspartate kinase: QJ852_24365.
Sulfate => Adenylyl sulfate. ATP + Sulfate <=> Diphosphate + Adenylyl sulfate (R00529, EC 2.7.7.4). Catalysed by sulfate adenylyltransferase subunit 1: QJ852_04690; sulfate adenylyltransferase subunit 2: cysD (QJ852_04695).
Pyruvate + L-Aspartate 4-semialdehyde => (2S,4S)-4-Hydroxy-2,3,4,5-tetrahydrodipicolinate. L-Aspartate 4-semialdehyde + Pyruvate <=> (2S,4S)-4-Hydroxy-2,3,4,5-tetrahydrodipicolinate + H2O (R10147, EC 4.3.3.7). Catalysed by 4-hydroxy-tetrahydrodipicolinate synthase: dapA (QJ852_12480), QJ852_26445.
(2S,4S)-4-Hydroxy-2,3,4,5-tetrahydrodipicolinate => 2,3,4,5-Tetrahydrodipicolinate. 2,3,4,5-Tetrahydrodipicolinate + NAD+ + H2O <=> (2S,4S)-4-Hydroxy-2,3,4,5-tetrahydrodipicolinate + NADH + H+ (R04198, EC 1.17.1.8). Catalysed by 4-hydroxy-tetrahydrodipicolinate reductase: dapB (QJ852_16545).
(2S,4S)-4-Hydroxy-2,3,4,5-tetrahydrodipicolinate => 2,3,4,5-Tetrahydrodipicolinate. 2,3,4,5-Tetrahydrodipicolinate + NADP+ + H2O <=> (2S,4S)-4-Hydroxy-2,3,4,5-tetrahydrodipicolinate + NADPH + H+ (R04199, EC 1.17.1.8). Catalysed by 4-hydroxy-tetrahydrodipicolinate reductase: dapB.

Other genes on the map
QJ852_24360: aspartate-semialdehyde dehydrogenase [K00133; EC 1.2.1.11]
